Pathway: 2-Oxocarboxylic acid metabolism - Mariniplasma anaerobium
KEGG pathway manr01210
Organism: Mariniplasma anaerobium (Prokaryotes > Bacteria > Mycoplasmatota > Mariniplasma)
Projected from a reference pathway through KEGG orthologs, so not all of it need apply to this organism.
Class: Pathway map

2-Oxocarboxylic acids, also called 2-oxo acids and alpha-keto acids, are the most elementary set of metabolites that includes pyruvate (2-oxopropanoate), 2-oxobutanoate, oxaloacetate (2-oxosuccinate) and 2-oxoglutarate. This diagram illustrates the architecture of chain extension and modification reaction modules for 2-oxocarboxylic acids. The chain extension module RM001 is a tricarboxylic pathway where acetyl-CoA derived carbon is used to extend the chain length by one. The chain modification modules RM002 (including RM032) and RM033, together with a reductive amination step (RC00006 or RC00036), generate basic and branched-chain amino acids, respectively. The modification module RM030 is used in the biosynthesis of glucosinolates, a class of plant secondary metabolites, for conversion to oxime followed by addition of thio-glucose moiety. Furthermore, the chain extension from 2-oxoadipate to 2-oxosuberate is followed by coenzyme B biosynthesis in methonogenic archaea.

Pyruvate oxidation, pyruvate => acetyl-CoA (module M00307, complete in this genome):
(1) Pyruvate + Thiamin diphosphate => 2-(alpha-Hydroxyethyl)thiamine diphosphate. Pyruvate + Thiamin diphosphate <=> 2-(alpha-Hydroxyethyl)thiamine diphosphate + CO2 (R00014, EC 1.2.4.1). Catalysed by pyruvate dehydrogenase E1 component subunit alpha: pdhA (MPAN_016500); pyruvate dehydrogenase E1 component subunit beta: MPAN_016490.
(2) 2-(alpha-Hydroxyethyl)thiamine diphosphate + Enzyme N6-(lipoyl)lysine <=> [Dihydrolipoyllysine-residue acetyltransferase] S-acetyldihydrolipoyllysine + Thiamin diphosphate (R03270, EC 1.2.4.1). Catalysed by pyruvate dehydrogenase E1 component subunit alpha: pdhA; pyruvate dehydrogenase E1 component subunit beta: MPAN_016490.
(3) [Dihydrolipoyllysine-residue acetyltransferase] S-acetyldihydrolipoyllysine => Acetyl-CoA + Enzyme N6-(dihydrolipoyl)lysine. Acetyl-CoA + Enzyme N6-(dihydrolipoyl)lysine <=> CoA + [Dihydrolipoyllysine-residue acetyltransferase] S-acetyldihydrolipoyllysine (R02569, EC 2.3.1.12). Catalysed by pyruvate dehydrogenase E2 component (dihydrolipoyllysine-residue acetyltransferase): pdhC (MPAN_016480).
- Alternative to steps 1-3: Pyruvate => Acetyl-CoA. Pyruvate + CoA + NAD+ <=> Acetyl-CoA + CO2 + NADH + H+ (R00209, EC 1.2.1.104). Catalysed by pyruvate dehydrogenase E1 component subunit alpha: pdhA; pyruvate dehydrogenase E1 component subunit beta: MPAN_016490; dihydrolipoyl dehydrogenase: MPAN_016470; pyruvate dehydrogenase E2 component (dihydrolipoyllysine-residue acetyltransferase): pdhC. Alternatively: 2 Reduced ferredoxin + Acetyl-CoA + CO2 + 2 H+ <=> 2 Oxidized ferredoxin + Pyruvate + CoA (R01196, EC 1.2.7.1, 1.2.7.11). Catalysed by 2-oxoglutarate/2-oxoacid ferredoxin oxidoreductase subunit alpha: MPAN_013630; 2-oxoglutarate/2-oxoacid ferredoxin oxidoreductase subunit beta: MPAN_013620; pyruvate-ferredoxin/flavodoxin oxidoreductase: MPAN_014820. Alternatively: Pyruvate + CoA + Oxidized flavodoxin <=> Acetyl-CoA + CO2 + Reduced flavodoxin (R10866, EC 1.2.8.1). Catalysed by pyruvate-ferredoxin/flavodoxin oxidoreductase: MPAN_014820.
(4) Enzyme N6-(dihydrolipoyl)lysine => Enzyme N6-(lipoyl)lysine. Enzyme N6-(dihydrolipoyl)lysine + NAD+ <=> Enzyme N6-(lipoyl)lysine + NADH + H+ (R07618, EC 1.8.1.4). Catalysed by dihydrolipoyl dehydrogenase: MPAN_016470.

Further reactions:
- 3-Methyl-2-oxobutanoic acid <=> L-Valine. L-Valine + 2-Oxoglutarate <=> 3-Methyl-2-oxobutanoic acid + L-Glutamate (R01214, EC 2.6.1.42). Catalysed by branched-chain amino acid aminotransferase: ilvE (MPAN_009620).
- (S)-3-Methyl-2-oxopentanoic acid <=> L-Isoleucine. L-Isoleucine + 2-Oxoglutarate <=> (S)-3-Methyl-2-oxopentanoic acid + L-Glutamate (R02199, EC 2.6.1.42). Catalysed by branched-chain amino acid aminotransferase: ilvE.
- 2-Oxoglutarate => Succinyl-CoA. 2 Reduced ferredoxin + Succinyl-CoA + CO2 + 2 H+ <=> 2 Oxidized ferredoxin + 2-Oxoglutarate + CoA (R01197, EC 1.2.7.11, 1.2.7.3). Catalysed by 2-oxoglutarate/2-oxoacid ferredoxin oxidoreductase subunit alpha: MPAN_013630; 2-oxoglutarate/2-oxoacid ferredoxin oxidoreductase subunit beta: MPAN_013620; 2-oxoglutarate ferredoxin oxidoreductase subunit delta: MPAN_013640; 2-oxoglutarate ferredoxin oxidoreductase subunit gamma: MPAN_013610.
- 2-Oxoglutarate => Succinyl-CoA. 2-Oxoglutarate + CoA + NAD+ <=> Succinyl-CoA + CO2 + NADH + H+ (R08549, EC 1.2.1.105). Catalysed by dihydrolipoyl dehydrogenase: MPAN_016470.
- 2-Oxoadipate => Glutaryl-CoA. 2-Oxoadipate + CoA + NAD+ <=> Glutaryl-CoA + CO2 + NADH + H+ (R01933, EC 1.2.1.-). Catalysed by dihydrolipoyl dehydrogenase: MPAN_016470.
- 3-Methyl-2-oxobutanoic acid => 2-Methylpropanoyl-CoA. 3-Methyl-2-oxobutanoic acid + CoA + NAD+ <=> 2-Methylpropanoyl-CoA + CO2 + NADH + H+ (R01210, EC 1.2.1.25). Catalysed by dihydrolipoyl dehydrogenase: MPAN_016470.
- 2-Oxobutanoate <=> (S)-2-Aminobutanoate. (S)-2-Aminobutanoate + 2-Oxoglutarate <=> 2-Oxobutanoate + L-Glutamate (R10991, EC 2.6.1.42). Catalysed by branched-chain amino acid aminotransferase: ilvE.
- (S)-3-Methyl-2-oxopentanoic acid => (S)-2-Methylbutanoyl-CoA. (S)-3-Methyl-2-oxopentanoic acid + CoA + NAD+ <=> (S)-2-Methylbutanoyl-CoA + CO2 + NADH + H+ (R03171, EC 1.2.1.25). Catalysed by dihydrolipoyl dehydrogenase: MPAN_016470.
- 4-Methyl-2-oxopentanoate <=> L-Leucine. L-Leucine + 2-Oxoglutarate <=> 4-Methyl-2-oxopentanoate + L-Glutamate (R01090, EC 2.6.1.42). Catalysed by branched-chain amino acid aminotransferase: ilvE.
- 4-Methyl-2-oxopentanoate => 3-Methylbutanoyl-CoA. 4-Methyl-2-oxopentanoate + CoA + NAD+ <=> 3-Methylbutanoyl-CoA + CO2 + NADH + H+ (R01651, EC 1.2.1.25). Catalysed by dihydrolipoyl dehydrogenase: MPAN_016470.
- Links 2-Oxo-5-methylthiopentanoic acid and Homomethionine. 2-Oxo-5-methylthiopentanoic acid + L-Amino acid <=> Homomethionine + 2-Oxo acid (R08622, EC 2.6.1.-). Catalysed by branched-chain amino acid aminotransferase: ilvE.
- Links 2-Oxo-6-methylthiohexanoic acid and Dihomomethionine. 2-Oxo-6-methylthiohexanoic acid + L-Amino acid <=> Dihomomethionine + 2-Oxo acid (R08626, EC 2.6.1.-). Catalysed by branched-chain amino acid aminotransferase: ilvE.

Modules complete in this genome:
- Pyruvate oxidation, pyruvate => acetyl-CoA (M00307)
